Organism: Bos taurus
Category: Metabolic
Propagated by homology from PW017411

Description:
A triglyceride (TG, triacylglycerol, TAG, or triacylglyceride) is an ester derived from glycerol and three fatty acids. Triglycerides are the main constituents of body fat in humans and other animals, as well as vegetable fat. They are also present in the blood to enable the bidirectional transference of adipose fat and blood glucose from the liver, and are a major component of human skin oils (Wikipedia). De novo biosynthesis of triglycerides is also known as the phosphatidic acid pathway, and it is mainly associated with the liver and adipose tissue. All membrane-localized enzymes are coloured dark green in the image. First, dihydroxyacetone phosphate (or glycerone phosphate) from glycolysis is used by the cytosolic enzyme glycerol-3-phosphate dehydrogenase [NAD(+)] to synthesize sn-glycerol 3-phosphate. Second, the mitochondrial outer membrane enzyme glycerol-3-phosphate acyltransferase esterifies an acyl-group to the sn-1 position of sn-glycerol 3-phosphate to form 1-acyl-sn-glycerol 3-phosphate (lysophosphatidic acid or LPA). The next three steps are localized to the endoplasmic reticulum membrane. The enzyme 1-acyl-sn-glycerol-3-phosphate acyltransferase converts LPA into phosphatidic acid (1,2-diacyl-sn-glycerol 3-phosphate) by esterifying an acyl-group to the sn-2 position of the glycerol backbone. Next, magnesium-dependent phosphatidate phosphatase catalyzes the conversion of phosphatidic acid into diacylglycerol. Last, the enzyme diacylglycerol O-acyltransferase synthesizes triacylglycerol from diacylglycerol and a fatty acyl-CoA.

Reactions and transport:
1. NADH + Dihydroxyacetone phosphate + Hydrogen Ion => NAD + Glycerol 3-phosphate; enzyme: Glycerol-3-phosphate dehydrogenase [NAD(+)], cytoplasmic (GPD1)
2. Tetradecanoyl-CoA + Glycerol 3-phosphate => Coenzyme A + LPA(14:0/0:0); enzyme: Dihydroxyacetone phosphate acyltransferase (GNPAT)
3. Transport: LPA(14:0/0:0) [Mitochondrial Outer Membrane] => LPA(14:0/0:0) [Endoplasmic Reticulum Membrane]
4. LPA(14:0/0:0) + Meadoyl-CoA => Coenzyme A + PA(14:0/20:3(5Z,8Z,11Z)); enzyme: 1-acyl-sn-glycerol-3-phosphate acyltransferase alpha (AGPAT1)
5. Water + PA(14:0/20:3(5Z,8Z,11Z)) => DG(14:0/20:3(5Z,8Z,11Z)/0:0) + Phosphate; enzyme: Lipin 1 (LPIN1)
6. DG(14:0/20:3(5Z,8Z,11Z)/0:0) + Docosadienoyl-CoA => Coenzyme A + TG(14:0/20:3(5Z,8Z,11Z)/22:2(13Z,16Z)); enzyme: Diacylglycerol O-acyltransferase 1 (DGAT1)

Linked pathways:
Glycolysis via Dihydroxyacetone phosphate

Proteins:
Glycerol-3-phosphate dehydrogenase [NAD(+)], cytoplasmic (GPD1, Q5EA88); Dihydroxyacetone phosphate acyltransferase (GNPAT, A4IF87); Lipin 1 (LPIN1, E1BPE8); Diacylglycerol O-acyltransferase 1 (DGAT1, Q8MK44); 1-acyl-sn-glycerol-3-phosphate acyltransferase alpha (AGPAT1, Q95JH2)

Metabolites:
Coenzyme A; DG(14:0/20:3(5Z,8Z,11Z)/0:0); Dihydroxyacetone phosphate; Docosadienoyl-CoA; Glycerol 3-phosphate; Hydrogen Ion; LPA(14:0/0:0); Meadoyl-CoA; NAD; NADH; PA(14:0/20:3(5Z,8Z,11Z)); Phosphate; TG(14:0/20:3(5Z,8Z,11Z)/22:2(13Z,16Z)); Tetradecanoyl-CoA; Water

References:
PMID 8944226

Pathway: De Novo Triacylglycerol Biosynthesis TG(14:0/20:3(5Z,8Z,11Z)/22:2(13Z,16Z)) (SMP0072989, PW074005)